ethylene glycol biosynthesis (engineered) in an organism or community that the file does not name
Subsystem of Cecum.out.p_ctg.gfa.seq.fa.len.circular.fa.045 (ParkinsonLab/ChickenGIT_modeling), a genome-scale metabolic model of an organism or community that the file does not name. It holds 4 reactions and 2 genes.

1. Ethanol:NADP+ oxidoreductase (rxn00536_c0), EC 1.1.1.2
   NADP + Ethanol ⇌ H+ + Acetaldehyde + NADPH  (cytosol)
   Genes: Cecum_out_p_ctg_gfa_seq_fa_len_circular__1161995_1160847 or Cecum_out_p_ctg_gfa_seq_fa_len_circular__1209064_1206512
   KEGG R00746; MetaNetX MNXR95726

2. Glycerol:NADP+ oxidoreductase (rxn00765_c0), EC 1.1.1.2
   NADP + Glycerol ⇌ H+ + NADPH + D-Glyceraldehyde  (cytosol)
   Genes: Cecum_out_p_ctg_gfa_seq_fa_len_circular__1209064_1206512
   KEGG R01041; MetaNetX MNXR95711

3. indole-3-ethanol:NADP+ oxidoreductase (rxn01939_c0), EC 1.1.1.2
   NADP + Tryptophol ⇌ H+ + NADPH + Indoleacetaldehyde  (cytosol)
   Genes: Cecum_out_p_ctg_gfa_seq_fa_len_circular__1161995_1160847 or Cecum_out_p_ctg_gfa_seq_fa_len_circular__1209064_1206512
   KEGG R02680; MetaNetX MNXR107662

4. 6-Hydroxyhexanoate:NADP+ oxidoreductase (rxn03546_c0), EC 1.1.1.2
   NADP + 6-Hydroxyhexanoate ⇌ H+ + NADPH + 6-Oxohexanoate  (cytosol)
   Genes: Cecum_out_p_ctg_gfa_seq_fa_len_circular__1161995_1160847 or Cecum_out_p_ctg_gfa_seq_fa_len_circular__1209064_1206512
   KEGG R05231; MetaNetX MNXR109407